Carotenoid biosynthesis in Bacteroidales bacterium UBA4318
Subsystem of 1950565.0 (lanl/friendlyNets), a genome-scale metabolic model of Bacteroidales bacterium UBA4318. It holds 3 reactions and 1 gene.
The model file names no subsystems; reactions are grouped by the subsystem or pathway that their identifiers have in BiGG, VMH, KEGG or MetaCyc, so a group may be only a fragment of its pathway.

1. Geranylgeranyl-diphosphate:geranylgeranyl-diphosphate geranylgeranyltransferase (rxn01489_c0), EC 2.5.1.32, 2.5.1.99
   2 Geranylgeranyl diphosphate => PPi + H+ + Prephytoene diphosphate  (cytosol)
   Genes: MDA3821749.1

2. prephytoene diphosphate:geranylgeranyl-diphosphate geranylgeranyltransferase (rxn02945_c0), EC 2.5.1.32
   Prephytoene diphosphate => 15-cis-Phytoene + PPi + H+  (cytosol)
   Genes: MDA3821749.1

3. prephytoene diphosphate:geranylgeranyl-diphosphate geranylgeranyltransferase (rxn05031_c0), EC 2.5.1.32
   Prephytoene diphosphate => Phytoene + PPi + H+  (cytosol)
   Genes: MDA3821749.1